# Microbial metabolism in diverse environments - Sphingomonas hankookensis (part 2 of 2)
KEGG pathway shan01120
Organism: Sphingomonas hankookensis (Prokaryotes > Bacteria > Alphaproteobacteria > Sphingomonas)
Derived from the reference map by orthology, which does not show that the pathway is active here.

Further reactions:
- 2-Oxoglutarate <=> Succinyl-CoA. 2-Oxoglutarate + CoA + NAD+ <=> Succinyl-CoA + CO2 + NADH + H+ (R08549, EC 1.2.1.105). Catalysed by 2-oxoglutarate dehydrogenase E1 component: PPZ50_01445; dihydrolipoyl dehydrogenase: lpdA; 2-oxoglutarate dehydrogenase E2 component (dihydrolipoamide succinyltransferase): odhB (PPZ50_01450).
- L-Glutamate <=> L-Glutamyl-tRNA(Glu). tRNA(Glu) + L-Glutamate + ATP <=> L-Glutamyl-tRNA(Glu) + Diphosphate + AMP (R05578, EC 6.1.1.17). Catalysed by glutamyl-tRNA synthetase: gltX (PPZ50_01705), gltX (PPZ50_13200).
- (S)-4-Amino-5-oxopentanoate <=> 5-Aminolevulinate. 5-Aminolevulinate <=> (S)-4-Amino-5-oxopentanoate (R02272, EC 5.4.3.8). Catalysed by glutamate-1-semialdehyde 2,1-aminomutase: PPZ50_00575.
- 5-Aminolevulinate <=> Porphobilinogen. 2 5-Aminolevulinate <=> Porphobilinogen + 2 H2O (R00036, EC 4.2.1.24). Catalysed by porphobilinogen synthase: hemB (PPZ50_10425).
- Porphobilinogen <=> Hydroxymethylbilane. 4 Porphobilinogen + H2O <=> Hydroxymethylbilane + 4 Ammonia (R00084, EC 2.5.1.61). Catalysed by hydroxymethylbilane synthase: hemC (PPZ50_03490).
- Uroporphyrinogen III <=> Precorrin 2. 2 S-Adenosyl-L-methionine + Uroporphyrinogen III <=> 2 S-Adenosyl-L-homocysteine + Precorrin 2 (R03194, EC 2.1.1.107). Catalysed by uroporphyrin-III C-methyltransferase: cobA (PPZ50_13050).
- Isocitrate <=> Glyoxylate. Isocitrate <=> Succinate + Glyoxylate (R00479, EC 4.1.3.1). Catalysed by isocitrate/methylisocitrate lyase: PPZ50_10390.
- 3-Phospho-D-glycerate <=> 3-Phosphonooxypyruvate. 3-Phospho-D-glycerate + NAD+ <=> 3-Phosphonooxypyruvate + NADH + H+ (R01513, EC 1.1.1.95). Catalysed by D-3-phosphoglycerate dehydrogenase / 2-oxoglutarate reductase: serA (PPZ50_02725).
- D-Ribose 5-phosphate <=> 5-Phospho-alpha-D-ribose 1-diphosphate. ATP + D-Ribose 5-phosphate <=> AMP + 5-Phospho-alpha-D-ribose 1-diphosphate (R01049, EC 2.7.6.1). Catalysed by ribose-phosphate pyrophosphokinase: PPZ50_01710.
- L-Serine <=> O-Acetyl-L-serine. L-Serine + Acetyl-CoA <=> O-Acetyl-L-serine + CoA (R00586, EC 2.3.1.30). Catalysed by serine O-acetyltransferase: PPZ50_07735, PPZ50_16065.
- Hydrogen sulfide + O-Acetyl-L-serine <=> Acetate + L-Cysteine. O-Acetyl-L-serine + Hydrogen sulfide <=> L-Cysteine + Acetate (R00897, EC 2.5.1.47). Catalysed by cysteine synthase: cysK (PPZ50_07615), PPZ50_08720, PPZ50_15885.
- L-Serine <=> 5,10-Methylenetetrahydromethanopterin. L-Serine + 5,6,7,8-Tetrahydromethanopterin <=> 5,10-Methylenetetrahydromethanopterin + Glycine + H2O (R09099, EC 2.1.2.1). Catalysed by glycine hydroxymethyltransferase: PPZ50_04590.
- 2-Phospho-D-glycerate <=> 3-Phospho-D-glycerate (R01518, EC 5.4.2.11). Catalysed by 2,3-bisphosphoglycerate-dependent phosphoglycerate mutase: gpmA (PPZ50_13480).
- alpha-D-Glucose 6-phosphate <=> beta-D-Fructose 6-phosphate (R02740, EC 5.3.1.9). Catalysed by glucose-6-phosphate isomerase: pgi.
- Homogentisate <=> 4-Maleylacetoacetate. Homogentisate + Oxygen <=> 4-Maleylacetoacetate (R02519, EC 1.13.11.5). Catalysed by homogentisate 1,2-dioxygenase: hmgA (PPZ50_01655).
- 4-Maleylacetoacetate <=> 4-Fumarylacetoacetate (R03181, EC 5.2.1.2). Catalysed by maleylacetoacetate isomerase: maiA (PPZ50_04210).
- 3,4-Dihydroxybenzoate <=> 4-Carboxy-2-hydroxymuconate semialdehyde. 3,4-Dihydroxybenzoate + Oxygen <=> 4-Carboxy-2-hydroxymuconate semialdehyde (R01632, EC 1.13.11.8). Catalysed by protocatechuate 4,5-dioxygenase, alpha chain: ligA (PPZ50_15785); protocatechuate 4,5-dioxygenase, beta chain: PPZ50_15790.
- 4-Hydroxybenzoate <=> 3,4-Dihydroxybenzoate. 4-Hydroxybenzoate + Oxygen + NADPH + H+ <=> 3,4-Dihydroxybenzoate + NADP+ + H2O (R01298, EC 1.14.13.2). Catalysed by p-hydroxybenzoate 3-monooxygenase: pobA (PPZ50_15800).
- Formaldehyde <=> Formate. Formaldehyde + NAD+ + H2O <=> Formate + NADH + H+ (R00604, EC 1.2.1.46). Catalysed by glutathione-independent formaldehyde dehydrogenase: PPZ50_17400.
- S-(Hydroxymethyl)glutathione <=> S-Formylglutathione. S-(Hydroxymethyl)glutathione + NAD+ <=> S-Formylglutathione + NADH + H+ (R06983, EC 1.1.1.284). Catalysed by S-(hydroxymethyl)glutathione dehydrogenase / alcohol dehydrogenase: PPZ50_04545, PPZ50_08655, PPZ50_17395.
- S-Formylglutathione <=> Formate. S-Formylglutathione + H2O <=> Formate + Glutathione (R00527, EC 3.1.2.12). Catalysed by S-formylglutathione hydrolase: fghA (PPZ50_00755), fghA (PPZ50_17385).
- Toluene <=> o-Cresol. Toluene + Oxygen + NADH + H+ <=> o-Cresol + NAD+ + H2O (R03560, EC 1.14.13.243). Catalysed by phenol/toluene 2-monooxygenase (NADH) P3/A3: PPZ50_08285; phenol/toluene 2-monooxygenase (NADH) P1/A1: PPZ50_08275; phenol/toluene 2-monooxygenase (NADH) P2/A2: PPZ50_08280; phenol/toluene 2-monooxygenase (NADH) P4/A4: PPZ50_08290; phenol/toluene 2-monooxygenase (NADH) P5/A5: PPZ50_08295.
- o-Cresol <=> 2,3-Dihydroxytoluene. o-Cresol + Oxygen + NADH + H+ <=> 2,3-Dihydroxytoluene + NAD+ + H2O (R03608, EC 1.14.13.243). Catalysed by phenol/toluene 2-monooxygenase (NADH) P3/A3: PPZ50_08285; phenol/toluene 2-monooxygenase (NADH) P1/A1: PPZ50_08275; phenol/toluene 2-monooxygenase (NADH) P2/A2: PPZ50_08280; phenol/toluene 2-monooxygenase (NADH) P4/A4: PPZ50_08290; phenol/toluene 2-monooxygenase (NADH) P5/A5: PPZ50_08295.
- D-Gluconic acid <=> 6-Phospho-D-gluconate. ATP + D-Gluconic acid <=> ADP + 6-Phospho-D-gluconate (R01737, EC 2.7.1.12). Catalysed by gluconokinase: PPZ50_11010.
- 2-Dehydro-3-deoxy-D-gluconate <=> (4S)-4,6-Dihydroxy-2,5-dioxohexanoate. 2-Dehydro-3-deoxy-D-gluconate + NAD+ <=> (4S)-4,6-Dihydroxy-2,5-dioxohexanoate + NADH + H+ (R01542, EC 1.1.1.127). Catalysed by 2-dehydro-3-deoxy-D-gluconate 5-dehydrogenase: kduD (PPZ50_08930).
- L-Aspartate 4-semialdehyde <=> (2S,4S)-4-Hydroxy-2,3,4,5-tetrahydrodipicolinate. L-Aspartate 4-semialdehyde + Pyruvate <=> (2S,4S)-4-Hydroxy-2,3,4,5-tetrahydrodipicolinate + H2O (R10147, EC 4.3.3.7). Catalysed by 4-hydroxy-tetrahydrodipicolinate synthase: dapA (PPZ50_14330).
- 2-Hydroxy-5-carboxymethylmuconate semialdehyde <=> 5-Carboxymethyl-2-hydroxymuconate. 2-Hydroxy-5-carboxymethylmuconate semialdehyde + NADP+ + H2O <=> 5-Carboxymethyl-2-hydroxymuconate + NADPH + H+ (R04419, EC 1.1.1.312). Catalysed by 2-hydroxy-4-carboxymuconate semialdehyde hemiacetal dehydrogenase: PPZ50_15795.
- 3-Hydroxypimeloyl-CoA <=> 3-Oxopimeloyl-CoA. 3-Hydroxypimeloyl-CoA + NAD+ <=> 3-Oxopimeloyl-CoA + NADH + H+ (R05305, EC 1.1.1.35). Catalysed by 3-hydroxyacyl-CoA dehydrogenase: PPZ50_12175, PPZ50_18745.
- 3-Oxopimeloyl-CoA <=> Glutaryl-CoA. 3-Oxopimeloyl-CoA + CoA <=> Glutaryl-CoA + Acetyl-CoA (R05586, EC 2.3.1.16). Catalysed by acetyl-CoA acyltransferase: PPZ50_18750.
- Xanthine <=> Urate. Xanthine + NAD+ + H2O <=> Urate + NADH + H+ (R02103, EC 1.17.1.4). Catalysed by xanthine dehydrogenase YagR molybdenum-binding subunit: PPZ50_00225, PPZ50_08150, PPZ50_10355, PPZ50_18645; xanthine dehydrogenase YagS FAD-binding subunit: PPZ50_00220, PPZ50_08155, PPZ50_18650; xanthine dehydrogenase YagT iron-sulfur-binding subunit: PPZ50_00215, PPZ50_08160, paoA (PPZ50_18655).
- Ammonia <=> L-Glutamine. ATP + L-Glutamate + Ammonia <=> ADP + Orthophosphate + L-Glutamine (R00253, EC 6.3.1.2). Catalysed by glutamine synthetase: glnA (PPZ50_15345).
- Acrylic acid <=> Acrylamide. Acrylic acid + Ammonia <=> Acrylamide + H2O (R05551, EC 3.5.1.4). Catalysed by amidase: PPZ50_16285.
- 3'-Phosphoadenylyl sulfate <=> Adenylyl sulfate. 3'-Phosphoadenylyl sulfate + H2O <=> Adenylyl sulfate + Orthophosphate (R00508, EC 3.1.3.7). Catalysed by 3'(2'), 5'-bisphosphate nucleotidase: PPZ50_16845.
- O-Succinyl-L-homoserine + Hydrogen sulfide <=> L-Homocysteine + Succinate (R01288, EC 2.5.1.-). Catalysed by O-succinylhomoserine sulfhydrylase: PPZ50_08705.
- Thiosulfate <=> Sulfite. Thiosulfate + Cyanide ion <=> Sulfite + Thiocyanate (R01931, EC 2.8.1.1). Catalysed by thiosulfate/3-mercaptopyruvate sulfurtransferase: PPZ50_02940.
- Parapyruvate <=> Pyruvate. Parapyruvate <=> 2 Pyruvate (R00008, EC 4.1.3.17). Catalysed by 4-hydroxy-4-methyl-2-oxoglutarate aldolase: ligK (PPZ50_15765).
- D-Glucose 1-phosphate <=> UDP-glucose. UTP + D-Glucose 1-phosphate <=> Diphosphate + UDP-glucose (R00289, EC 2.7.7.9). Catalysed by UTP--glucose-1-phosphate uridylyltransferase: galU (PPZ50_16790).
- UDP-glucose <=> UDP-glucuronate. UDP-glucose + H2O + 2 NAD+ <=> UDP-glucuronate + 2 NADH + 2 H+ (R00286, EC 1.1.1.22). Catalysed by UDPglucose 6-dehydrogenase: PPZ50_16685, PPZ50_18180.
- 4-Carboxy-4-hydroxy-2-oxoadipate <=> Pyruvate + Oxaloacetate. 4-Carboxy-4-hydroxy-2-oxoadipate <=> Oxaloacetate + Pyruvate (R00350, EC 4.1.3.17). Catalysed by 4-hydroxy-4-methyl-2-oxoglutarate aldolase: ligK.
- O-Phospho-L-serine <=> L-Serine. O-Phospho-L-serine + H2O <=> L-Serine + Orthophosphate (R00582, EC 3.1.3.3). Catalysed by phosphoserine phosphatase: serB (PPZ50_11620).
- (R)-Lactate <=> Pyruvate. (R)-Lactate + NAD+ <=> Pyruvate + NADH + H+ (R00704, EC 1.1.1.28). Catalysed by D-lactate dehydrogenase (quinone): dld (PPZ50_06735).
- Ethanol <=> Acetaldehyde. Ethanol + NADP+ <=> Acetaldehyde + NADPH + H+ (R00746, EC 1.1.1.2). Catalysed by alcohol dehydrogenase (NADP+): PPZ50_13840.
- Ethanol <=> Acetaldehyde. Ethanol + NAD+ <=> Acetaldehyde + NADH + H+ (R00754, EC 1.1.1.1). Catalysed by S-(hydroxymethyl)glutathione dehydrogenase / alcohol dehydrogenase: PPZ50_04545, PPZ50_08655, PPZ50_17395.
- D-Fructose 1-phosphate <=> Glycerone phosphate. D-Fructose 1-phosphate <=> Glycerone phosphate + D-Glyceraldehyde (R02568, EC 4.1.2.13). Catalysed by fructose-bisphosphate aldolase, class I: PPZ50_09350.
- alpha-D-Glucose <=> beta-D-Glucose (R01602, EC 5.1.3.3). Catalysed by aldose 1-epimerase: PPZ50_04080, PPZ50_16865.
- D-Glucose 1-phosphate <=> alpha-D-Glucose 6-phosphate (R00959, EC 5.4.2.2). Catalysed by phosphoglucomutase: PPZ50_16725.
- 2,4,6/3,5-Pentahydroxycyclohexanone <=> 3D-3,5/4-Trihydroxycyclohexane-1,2-dione. 2,4,6/3,5-Pentahydroxycyclohexanone <=> 3D-3,5/4-Trihydroxycyclohexane-1,2-dione + H2O (R02782, EC 4.2.1.44). Catalysed by inosose dehydratase: PPZ50_10845.
- D-Glucuronate <=> D-Fructuronate (R01482, EC 5.3.1.12). Catalysed by glucuronate isomerase: uxaC.
- Pyridoxamine <=> Pyridoxal. Pyridoxamine + H2O + Oxygen <=> Pyridoxal + Ammonia + Hydrogen peroxide (R01710, EC 1.4.3.5). Catalysed by pyridoxamine 5'-phosphate oxidase: pdxH (PPZ50_01835).
- Pyridoxine <=> Pyridoxal. Pyridoxine + Oxygen <=> Pyridoxal + Hydrogen peroxide (R01711, EC 1.4.3.5). Catalysed by pyridoxamine 5'-phosphate oxidase: pdxH.
- L-Homoserine <=> O-Phospho-L-homoserine. ATP + L-Homoserine <=> ADP + O-Phospho-L-homoserine (R01771, EC 2.7.1.39). Catalysed by homoserine kinase type II: thrB (PPZ50_06480).
- O-Phospho-L-homoserine <=> L-Threonine. O-Phospho-L-homoserine + H2O <=> L-Threonine + Orthophosphate (R01466, EC 4.2.3.1). Catalysed by threonine synthase: PPZ50_03730, thrC (PPZ50_04130).
- L-Threonine <=> Glycine. L-Threonine <=> Glycine + Acetaldehyde (R00751, EC 4.1.2.48). Catalysed by threonine aldolase: PPZ50_04255.
- L-Homoserine <=> L-Aspartate 4-semialdehyde. L-Homoserine + NAD+ <=> L-Aspartate 4-semialdehyde + NADH + H+ (R01773, EC 1.1.1.3). Catalysed by homoserine dehydrogenase: PPZ50_01555.
- L-Homoserine <=> L-Aspartate 4-semialdehyde. L-Homoserine + NADP+ <=> L-Aspartate 4-semialdehyde + NADPH + H+ (R01775, EC 1.1.1.3). Catalysed by homoserine dehydrogenase: PPZ50_01555.
- L-Homoserine <=> O-Succinyl-L-homoserine. Succinyl-CoA + L-Homoserine <=> CoA + O-Succinyl-L-homoserine (R01777, EC 2.3.1.46). Catalysed by homoserine O-acetyltransferase/O-succinyltransferase: PPZ50_03525.
- (S)-Lactate <=> Pyruvate. (S)-Lactate + NAD+ <=> Pyruvate + NADH + H+ (R00703, EC 1.1.1.27). Catalysed by L-lactate dehydrogenase: PPZ50_08345.
- D-Mannonate <=> D-Fructuronate. D-Mannonate + NAD+ <=> D-Fructuronate + NADH + H+ (R02454, EC 1.1.1.57). Catalysed by fructuronate reductase: PPZ50_15910.
- N-Succinyl-LL-2,6-diaminoheptanedioate <=> LL-2,6-Diaminoheptanedioate. N-Succinyl-LL-2,6-diaminoheptanedioate + H2O <=> Succinate + LL-2,6-Diaminoheptanedioate (R02734, EC 3.5.1.18). Catalysed by succinyl-diaminopimelate desuccinylase: dapE (PPZ50_16675).
- meso-2,6-Diaminoheptanedioate <=> L-Lysine. meso-2,6-Diaminoheptanedioate <=> L-Lysine + CO2 (R00451, EC 4.1.1.20). Catalysed by diaminopimelate decarboxylase: lysA (PPZ50_05250), PPZ50_10080.
- Vanillate <=> 3,4-Dihydroxybenzoate. Vanillate + Oxygen + NADH + H+ <=> 3,4-Dihydroxybenzoate + NAD+ + H2O + Formaldehyde (R05274, EC 1.14.13.82). Catalysed by vanillate monooxygenase: PPZ50_15715.
- D-Allose 6-phosphate <=> D-Allulose 6-phosphate (R09030, EC 5.3.1.6). Catalysed by ribose 5-phosphate isomerase B: rpiB.
- 7-Methyl-3-oxo-6-octenoyl-CoA <=> 5-Methylhex-4-enoyl-CoA + Acetyl-CoA. 7-Methyl-3-oxo-6-octenoyl-CoA + CoA <=> 5-Methylhex-4-enoyl-CoA + Acetyl-CoA (R08091, EC 2.3.1.16). Catalysed by acetyl-CoA acyltransferase: PPZ50_18750.
- (2E)-5-Methylhexa-2,4-dienoyl-CoA <=> 3-Hydroxy-5-methylhex-4-enoyl-CoA. (2E)-5-Methylhexa-2,4-dienoyl-CoA + H2O <=> 3-Hydroxy-5-methylhex-4-enoyl-CoA (R08093, EC 4.2.1.17). Catalysed by enoyl-CoA hydratase: PPZ50_16195.
- 5-Methyl-3-oxo-4-hexenoyl-CoA <=> 3-Methylcrotonyl-CoA. 5-Methyl-3-oxo-4-hexenoyl-CoA + CoA <=> 3-Methylcrotonyl-CoA + Acetyl-CoA (R08095, EC 2.3.1.16). Catalysed by acetyl-CoA acyltransferase: PPZ50_18750.
- O-Phospho-L-serine <=> 3-Phosphonooxypyruvate. O-Phospho-L-serine + 2-Oxoglutarate <=> 3-Phosphonooxypyruvate + L-Glutamate (R04173, EC 2.6.1.52). Catalysed by phosphoserine aminotransferase: PPZ50_02720.
- 2,3,4,5-Tetrahydrodipicolinate <=> (2S,4S)-4-Hydroxy-2,3,4,5-tetrahydrodipicolinate. 2,3,4,5-Tetrahydrodipicolinate + NAD+ + H2O <=> (2S,4S)-4-Hydroxy-2,3,4,5-tetrahydrodipicolinate + NADH + H+ (R04198, EC 1.17.1.8). Catalysed by 4-hydroxy-tetrahydrodipicolinate reductase: dapB (PPZ50_00070).
- 2,3,4,5-Tetrahydrodipicolinate <=> (2S,4S)-4-Hydroxy-2,3,4,5-tetrahydrodipicolinate. 2,3,4,5-Tetrahydrodipicolinate + NADP+ + H2O <=> (2S,4S)-4-Hydroxy-2,3,4,5-tetrahydrodipicolinate + NADPH + H+ (R04199, EC 1.17.1.8). Catalysed by 4-hydroxy-tetrahydrodipicolinate reductase: dapB.
- 3-Chloro-cis,cis-muconate <=> Protoanemonin. 3-Chloro-cis,cis-muconate <=> Protoanemonin + Hydrochloric acid + CO2 (R05390, EC 5.5.1.1). Catalysed by muconate cycloisomerase: PPZ50_08230.
- Protoanemonin <=> cis-Acetylacrylate. Protoanemonin + H2O <=> cis-Acetylacrylate (R05510, EC 3.1.1.45). Catalysed by carboxymethylenebutenolidase: PPZ50_02880, PPZ50_07200.
- 2-Hydroxy-2-hydropyrone-4,6-dicarboxylate <=> 2-Pyrone-4,6-dicarboxylate. 2-Hydroxy-2-hydropyrone-4,6-dicarboxylate + NAD+ <=> 2-Pyrone-4,6-dicarboxylate + NADH + H+ (R04278, EC 1.1.1.312). Catalysed by 2-hydroxy-4-carboxymuconate semialdehyde hemiacetal dehydrogenase: PPZ50_15795.
- 2-Pyrone-4,6-dicarboxylate <=> (1E)-4-Oxobut-1-ene-1,2,4-tricarboxylate. 2-Pyrone-4,6-dicarboxylate + H2O <=> (1E)-4-Oxobut-1-ene-1,2,4-tricarboxylate (R04277, EC 3.1.1.57). Catalysed by 2-pyrone-4,6-dicarboxylate lactonase: PPZ50_15755.
- 2-Hydroxy-2-hydropyrone-4,6-dicarboxylate <=> 2-Pyrone-4,6-dicarboxylate. 2-Hydroxy-2-hydropyrone-4,6-dicarboxylate + NADP+ <=> 2-Pyrone-4,6-dicarboxylate + NADPH + H+ (R04279, EC 1.1.1.312). Catalysed by 2-hydroxy-4-carboxymuconate semialdehyde hemiacetal dehydrogenase: PPZ50_15795.
- 2,3,4,5-Tetrahydrodipicolinate <=> N-Succinyl-2-L-amino-6-oxoheptanedioate. Succinyl-CoA + 2,3,4,5-Tetrahydrodipicolinate + H2O <=> CoA + N-Succinyl-2-L-amino-6-oxoheptanedioate (R04365, EC 2.3.1.117). Catalysed by 2,3,4,5-tetrahydropyridine-2,6-dicarboxylate N-succinyltransferase: dapD (PPZ50_01780).
- N-Succinyl-LL-2,6-diaminoheptanedioate <=> N-Succinyl-2-L-amino-6-oxoheptanedioate. N-Succinyl-LL-2,6-diaminoheptanedioate + 2-Oxoglutarate <=> N-Succinyl-2-L-amino-6-oxoheptanedioate + L-Glutamate (R04475, EC 2.6.1.17). Catalysed by acetylornithine/N-succinyldiaminopimelate aminotransferase: PPZ50_00395, PPZ50_12570.
- 4-Carboxy-4-hydroxy-2-oxoadipate <=> (1E,3E)-4-Hydroxybuta-1,3-diene-1,2,4-tricarboxylate. 4-Carboxy-4-hydroxy-2-oxoadipate <=> (1E)-4-Oxobut-1-ene-1,2,4-tricarboxylate + H2O (R04478, EC 4.2.1.83). Catalysed by 4-oxalmesaconate hydratase: PPZ50_15780.
- (1E,3E)-4-Hydroxybuta-1,3-diene-1,2,4-tricarboxylate <=> (1E)-4-Oxobut-1-ene-1,2,4-tricarboxylate. (1E)-4-Oxobut-1-ene-1,2,4-tricarboxylate <=> (1E,3E)-4-Hydroxybuta-1,3-diene-1,2,4-tricarboxylate (R07839, EC 5.3.2.8). Catalysed by 4-oxalomesaconate tautomerase: PPZ50_15760.
- cis-4-Carboxymethylenebut-2-en-4-olide <=> 2-Maleylacetate. cis-4-Carboxymethylenebut-2-en-4-olide + H2O <=> 2-Maleylacetate (R03893, EC 3.1.1.45). Catalysed by carboxymethylenebutenolidase: PPZ50_02880, PPZ50_07200.
- Chloroacetaldehyde <=> Chloroacetic acid. Chloroacetaldehyde + NAD+ + H2O <=> Chloroacetic acid + NADH + H+ (R05286, EC 1.2.1.3). Catalysed by aldehyde dehydrogenase (NAD+): PPZ50_10810.
- 4-Methylmuconolactone <=> 3-Methyl-cis,cis-hexadienedioate (R05300, EC 5.5.1.1). Catalysed by muconate cycloisomerase: PPZ50_08230.
- trans-3-Chloro-2-propene-1-ol <=> trans-3-Chloroallyl aldehyde. trans-3-Chloro-2-propene-1-ol + NAD+ <=> trans-3-Chloroallyl aldehyde + NADH + H+ (R05233, EC 1.1.1.1). Catalysed by S-(hydroxymethyl)glutathione dehydrogenase / alcohol dehydrogenase: PPZ50_04545, PPZ50_08655, PPZ50_17395.
- trans-3-Chloroallyl aldehyde <=> trans-3-Chloroacrylic acid. trans-3-Chloroallyl aldehyde + H2O <=> trans-3-Chloroacrylic acid + 2 H+ (R05237, EC 1.2.1.3). Catalysed by aldehyde dehydrogenase (NAD+): PPZ50_10810.
- cis-3-Chloro-2-propene-1-ol <=> cis-3-Chloroallyl aldehyde. cis-3-Chloro-2-propene-1-ol + NAD+ <=> cis-3-Chloroallyl aldehyde + NADH + H+ (R05234, EC 1.1.1.1). Catalysed by S-(hydroxymethyl)glutathione dehydrogenase / alcohol dehydrogenase: PPZ50_04545, PPZ50_08655, PPZ50_17395.
- cis-3-Chloroallyl aldehyde <=> cis-3-Chloroacrylic acid. cis-3-Chloroallyl aldehyde + H2O <=> cis-3-Chloroacrylic acid + 2 H+ (R05238, EC 1.2.1.3). Catalysed by aldehyde dehydrogenase (NAD+): PPZ50_10810.
- Benzoylacetyl-CoA <=> Benzoyl-CoA. Benzoylacetyl-CoA + CoA <=> Benzoyl-CoA + Acetyl-CoA (R05506, EC 2.3.1.16). Catalysed by acetyl-CoA acyltransferase: PPZ50_18750.
- Phenylpropanoate <=> cis-3-(Carboxy-ethyl)-3,5-cyclo-hexadiene-1,2-diol. Phenylpropanoate + Oxygen + NADH + H+ <=> cis-3-(Carboxy-ethyl)-3,5-cyclo-hexadiene-1,2-diol + NAD+ (R06782, EC 1.14.12.19). Catalysed by 3-phenylpropionate/trans-cinnamate dioxygenase ferredoxin reductase component: PPZ50_15710.
- 4-Chlorocatechol <=> 3-Chloro-cis,cis-muconate. 4-Chlorocatechol + Oxygen <=> 3-Chloro-cis,cis-muconate (R04258, EC 1.13.11.1). Catalysed by catechol 1,2-dioxygenase: PPZ50_08240.
- cis-2-Chloro-4-carboxymethylenebut-2-en-1,4-olide <=> 2-Chloromaleylacetate. cis-2-Chloro-4-carboxymethylenebut-2-en-1,4-olide + H2O <=> 2-Chloromaleylacetate (R05511, EC 3.1.1.45). Catalysed by carboxymethylenebutenolidase: PPZ50_02880, PPZ50_07200.
- trans-4-Carboxymethylenebut-2-en-4-olide <=> 2-Maleylacetate. trans-4-Carboxymethylenebut-2-en-4-olide + H2O <=> 2-Maleylacetate (R06838, EC 3.1.1.45). Catalysed by carboxymethylenebutenolidase: PPZ50_02880, PPZ50_07200.
- D-Mannonate <=> 2-Dehydro-3-deoxy-D-gluconate. D-Mannonate <=> 2-Dehydro-3-deoxy-D-gluconate + H2O (R05606, EC 4.2.1.8). Catalysed by mannonate dehydratase: uxuA (PPZ50_11035).
- 2,5-Dichloro-carboxymethylenebut-2-en-4-olide <=> 2,5-Dichloro-4-oxohex-2-enedioate. 2,5-Dichloro-carboxymethylenebut-2-en-4-olide + H2O <=> 2,5-Dichloro-4-oxohex-2-enedioate (R06835, EC 3.1.1.45). Catalysed by carboxymethylenebutenolidase: PPZ50_02880, PPZ50_07200.
- 1-Hydroxymethylnaphthalene <=> 1-Naphthaldehyde. 1-Hydroxymethylnaphthalene + NAD+ <=> 1-Naphthaldehyde + NADH + H+ (R06917, EC 1.1.1.1). Catalysed by S-(hydroxymethyl)glutathione dehydrogenase / alcohol dehydrogenase: PPZ50_04545, PPZ50_08655, PPZ50_17395.
- (2-Naphthyl)methanol <=> 2-Naphthaldehyde. (2-Naphthyl)methanol + NAD+ <=> 2-Naphthaldehyde + NADH + H+ (R06927, EC 1.1.1.1). Catalysed by S-(hydroxymethyl)glutathione dehydrogenase / alcohol dehydrogenase: PPZ50_04545, PPZ50_08655, PPZ50_17395.
- 2-Phenylacetamide <=> Phenylacetic acid. 2-Phenylacetamide + H2O <=> Phenylacetic acid + Ammonia (R02540, EC 3.5.1.4). Catalysed by amidase: PPZ50_16285.
- Phenylacetonitrile <=> Phenylacetic acid. Phenylacetonitrile + 2 H2O <=> Phenylacetic acid + Ammonia (R07855, EC 3.5.5.1). Catalysed by nitrilase: PPZ50_11080.
- Thiobenzamide <=> Thiobenzamide S-oxide. Thiobenzamide + Oxygen + NADPH + H+ <=> Thiobenzamide S-oxide + NADP+ + H2O (R07836, EC 1.14.13.-). Catalysed by monooxygenase: PPZ50_06750.
- Thiobenzamide S-oxide <=> Thiobenzamide S,S-dioxide. Thiobenzamide S-oxide + NADPH + H+ + Oxygen <=> Thiobenzamide S,S-dioxide + NADP+ + H2O (R07837, EC 1.14.13.-). Catalysed by monooxygenase: PPZ50_06750.
- Benzonitrile <=> Benzoate. Benzonitrile + 2 H2O <=> Benzoate + Ammonia (R05591, EC 3.5.5.1). Catalysed by nitrilase: PPZ50_11080.
- Benzamide <=> Benzoate. Benzamide + H2O <=> Benzoate + Ammonia (R05590, EC 3.5.1.4). Catalysed by amidase: PPZ50_16285.
- 3-Fluorocatechol <=> 2-Fluoro-cis,cis-muconate. 3-Fluorocatechol + Oxygen <=> 2-Fluoro-cis,cis-muconate (R08114, EC 1.13.11.1). Catalysed by catechol 1,2-dioxygenase: PPZ50_08240.
- 5-Fluoromuconolactone <=> 2-Maleylacetate. 5-Fluoromuconolactone + H2O <=> 2-Maleylacetate + Hydrofluoric acid (R08120, EC 3.1.1.45). Catalysed by carboxymethylenebutenolidase: PPZ50_02880, PPZ50_07200.
- 4-Fluorocatechol <=> 3-Fluoro-cis,cis-muconate. 4-Fluorocatechol + Oxygen <=> 3-Fluoro-cis,cis-muconate (R08115, EC 1.13.11.1). Catalysed by catechol 1,2-dioxygenase: PPZ50_08240.
- 3-Fluoro-cis,cis-muconate <=> 4-Fluoromuconolactone (R08116, EC 5.5.1.1). Catalysed by muconate cycloisomerase: PPZ50_08230.
- 4-Fluoromuconolactone <=> 2-Maleylacetate. 4-Fluoromuconolactone + H2O <=> 2-Maleylacetate + Hydrofluoric acid (R08121, EC 3.1.1.45). Catalysed by carboxymethylenebutenolidase: PPZ50_02880, PPZ50_07200.
- L-Fucose <=> L-Fucono-1,5-lactone. L-Fucose + NAD+ <=> L-Fucono-1,5-lactone + NADH + H+ (R08926, EC 1.1.1.122). Catalysed by D-threo-aldose 1-dehydrogenase: PPZ50_04540.
- L-Fucono-1,5-lactone <=> L-Fuconate. L-Fucono-1,5-lactone + H2O <=> L-Fuconate (R10689, EC 3.1.1.120). Catalysed by L-fucono-1,5-lactonase: PPZ50_00585.
- L-Fuconate <=> 2-Dehydro-3-deoxy-L-fuconate. L-Fuconate <=> 2-Dehydro-3-deoxy-L-fuconate + H2O (R03688, EC 4.2.1.68). Catalysed by L-fuconate dehydratase: PPZ50_05590.
- 2-Dehydro-3-deoxy-L-fuconate <=> 2,4-Diketo-3-deoxy-L-fuconate. 2-Dehydro-3-deoxy-L-fuconate + NAD+ <=> 2,4-Diketo-3-deoxy-L-fuconate + NADH + H+ (R10690, EC 1.1.1.434). Catalysed by 2-dehydro-3-deoxy-L-fuconate 4-dehydrogenase: PPZ50_04535.
- Tetrachlorocatechol <=> Tetrachloro-cis,cis-muconate. Tetrachlorocatechol + Oxygen <=> Tetrachloro-cis,cis-muconate (R09134, EC 1.13.11.1). Catalysed by catechol 1,2-dioxygenase: PPZ50_08240.
- 2,3,5-Trichlorodienelactone <=> 2,3,5-Trichloromaleylacetate. 2,3,5-Trichlorodienelactone + H2O <=> 2,3,5-Trichloromaleylacetate (R09136, EC 3.1.1.45). Catalysed by carboxymethylenebutenolidase: PPZ50_02880, PPZ50_07200.
- 3-Chloro-2-methyldienelactone <=> 3-Chloro-2-methylmaleylacetate. 3-Chloro-2-methyldienelactone + H2O <=> 3-Chloro-2-methylmaleylacetate (R09220, EC 3.1.1.45). Catalysed by carboxymethylenebutenolidase: PPZ50_02880, PPZ50_07200.
- 2-Chloro-5-methyl-cis-dienelactone <=> 2-Chloro-5-methylmaleylacetate. 2-Chloro-5-methyl-cis-dienelactone + H2O <=> 2-Chloro-5-methylmaleylacetate (R09222, EC 3.1.1.45). Catalysed by carboxymethylenebutenolidase: PPZ50_02880, PPZ50_07200.
- 3-O-Methylgallate <=> 2-Pyrone-4,6-dicarboxylate. 3-O-Methylgallate + Oxygen <=> 2-Pyrone-4,6-dicarboxylate + Methanol (R04280, EC 1.13.11.8). Catalysed by protocatechuate 4,5-dioxygenase, alpha chain: ligA; protocatechuate 4,5-dioxygenase, beta chain: PPZ50_15790.
- Gallate <=> (1E)-4-Oxobut-1-ene-1,2,4-tricarboxylate. Gallate + Oxygen <=> (1E)-4-Oxobut-1-ene-1,2,4-tricarboxylate (R09565, EC 1.13.11.8). Catalysed by protocatechuate 4,5-dioxygenase, alpha chain: ligA; protocatechuate 4,5-dioxygenase, beta chain: PPZ50_15790.
- 3-O-Methylgallate <=> 4-Carboxy-2-hydroxy-6-methoxy-6-oxohexa-2,4-dienoate. 3-O-Methylgallate + Oxygen <=> 4-Carboxy-2-hydroxy-6-methoxy-6-oxohexa-2,4-dienoate (R09272, EC 1.13.11.8). Catalysed by protocatechuate 4,5-dioxygenase, alpha chain: ligA; protocatechuate 4,5-dioxygenase, beta chain: PPZ50_15790.
- Methanesulfonic acid <=> Sulfite. Methanesulfonic acid + Reduced FMN + Oxygen <=> FMN + Sulfite + H2O + Formaldehyde (R10206, EC 1.14.14.34, 1.14.14.5). Catalysed by FMN reductase: PPZ50_05270, PPZ50_10900.
- 3,24-Dioxocholest-4-en-26-oyl-CoA <=> 3-Oxochol-4-en-24-oyl-CoA. 3,24-Dioxocholest-4-en-26-oyl-CoA + CoA <=> 3-Oxochol-4-en-24-oyl-CoA + Propanoyl-CoA (R13467, EC 2.3.1.16). Catalysed by acetyl-CoA acyltransferase: PPZ50_18750.
- 3,22-Dioxochol-4-en-24-oyl-CoA <=> 3-Oxopregnene-20-carboxyl-CoA. 3,22-Dioxochol-4-en-24-oyl-CoA + CoA <=> 3-Oxopregnene-20-carboxyl-CoA + Acetyl-CoA (R13471, EC 2.3.1.16). Catalysed by acetyl-CoA acyltransferase: PPZ50_18750.
- 3-[(3aS,4S,5R,7aS)-5-Hydroxy-7a-methyl-1-oxooctahydro-1H-inden-4-yl]-3-oxopropanoyl-CoA <=> (3aS,4S,5R,7aS)-5-Hydroxy-7a-methyl-1-oxooctahydro-1H-indene-4-carboxyl-CoA + Acetyl-CoA. 3-[(3aS,4S,5R,7aS)-5-Hydroxy-7a-methyl-1-oxooctahydro-1H-inden-4-yl]-3-oxopropanoyl-CoA + CoA <=> (3aS,4S,5R,7aS)-5-Hydroxy-7a-methyl-1-oxooctahydro-1H-indene-4-carboxyl-CoA + Acetyl-CoA (R13479, EC 2.3.1.16). Catalysed by acetyl-CoA acyltransferase: PPZ50_18750.
- 9-Carboxy-6-methyl-3,7-dioxononanoyl-CoA <=> 7-Carboxy-4-methyl-5-oxoheptanoyl-CoA. 9-Carboxy-6-methyl-3,7-dioxononanoyl-CoA + CoA <=> 7-Carboxy-4-methyl-5-oxoheptanoyl-CoA + Acetyl-CoA (R13483, EC 2.3.1.16). Catalysed by acetyl-CoA acyltransferase: PPZ50_18750.

Other genes on the map:
- kduI (PPZ50_08925): 5-dehydro-4-deoxy-D-glucuronate isomerase [K01815; EC 5.3.1.17]
- PPZ50_05665: 2Fe-2S iron-sulfur cluster-binding protein [K04755]
- PPZ50_10180: 2Fe-2S iron-sulfur cluster-binding protein [K04755]
- PPZ50_15705: 2Fe-2S iron-sulfur cluster-binding protein [K04755]
- PPZ50_03375: p-hydroxycinnamoyl CoA hydratase/lyase [K18383; EC 4.1.2.61]

Modules complete in this genome:
- Pentose phosphate pathway, non-oxidative phase, fructose-6P => ribose-5P (M00007)
- Entner-Doudoroff pathway, glucose-6P => glyceraldehyde-3P + pyruvate (M00008)
- Assimilatory sulfate reduction, sulfate => H2S (M00176)
- Assimilatory nitrate reduction, nitrate => ammonia (M00531)
- Catechol ortho-cleavage, catechol => 3-oxoadipate (M00568)
- CAM (Crassulacean acid metabolism), dark (M00168)
- CAM (Crassulacean acid metabolism), light (M00169)
